L-isoleucine degradation I in an organism or community that the file does not name
Subsystem of R_gnavus (DriesClose/Validation-PaRMMoSaHN), a genome-scale metabolic model of an organism or community that the file does not name. It holds 3 reactions and 1 gene.

reaction | equation | compartment | EC | gene rule | PMID
rxn00806_c0: L-Leucine:2-oxoglutarate aminotransferase | 2-Oxoglutarate + L-Leucine ⇌ L-Glutamate + 4MOP | cytosol | 2.6.1.42 | BPNJPA_04765 | -
rxn00903_c0: L-Valine:2-oxoglutarate aminotransferase | 2-Oxoglutarate + L-Valine ⇌ L-Glutamate + 3-Methyl-2-oxobutanoate | cytosol | 2.6.1.42 | BPNJPA_04765 | -
rxn01575_c0: L-Isoleucine:2-oxoglutarate aminotransferase | 2-Oxoglutarate + L-Isoleucine ⇌ L-Glutamate + 3MOP | cytosol | 2.6.1.42 | BPNJPA_04765 | -